One subsystem of KBase model GCF_000023705.1, a genome-scale metabolic model of Methylotenera mobilis JLW8: 9 reactions and 6 genes.
The model file names no subsystems; reactions are grouped by the subsystem or pathway that their identifiers have in BiGG, VMH, KEGG or MetaCyc, so a group may be only a fragment of its pathway.

- L-2-Amino-6-oxopimelate => H2O + H+ + tetrahydrodipicolinate in the cytosol. rxn03012 (EC 3.5.99.-), no gene assigned.
- H2O + Acetyl-CoA + tetrahydrodipicolinate <=> CoA + L-2-Acetamido-6-oxopimelate in the cytosol. Acetyl-CoA:L-2,3,4,5-tetrahydrodipicolinate N2-acetyltransferase (EC 2.3.1.89), encoded by MMOL_RS04635.
- CoA + N-Succinyl-L-2-amino-6-oxopimelate => H2O + Succinyl-CoA + tetrahydrodipicolinate in the cytosol. Succinyl-CoA:2,3,4,5-tetrahydropyridine-2,6-dicarboxylate N-succinyltransferase (EC 2.3.1.117), encoded by MMOL_RS03570.
- H2O + N-Succinyl-L-2,6-diaminopimelate <=> Succinate + LL-2,6-Diaminopimelate in the cytosol. N-Succinyl-LL-2,6-diaminoheptanedioate amidohydrolase (EC 3.5.1.18), encoded by MMOL_RS03560.
- LL-2,6-Diaminopimelate <=> meso-2,6-Diaminopimelate in the cytosol. LL-2,6-Diaminoheptanedioate 2-epimerase (EC 5.1.1.7), encoded by MMOL_RS11095.
- ATP + meso-2,6-Diaminopimelate + UDP-N-acetylmuramoyl-L-alanyl-D-glutamate => ADP + Phosphate + H+ + UDP-N-acetylmuramoyl-L-alanyl-D-gamma-glutamyl-meso-2-6-diaminopimelate in the cytosol. UDP-N-acetylmuramoyl-L-alanyl-D-glutamate:(L)-meso-2,6-diaminoheptanedioate gamma-ligase (ADP-forming) (EC 6.3.2.13), encoded by MMOL_RS10185.
- ATP + Ala-Ala + UDP-N-acetylmuramoyl-L-alanyl-D-gamma-glutamyl-meso-2-6-diaminopimelate => ADP + Phosphate + H+ + UDP-N-acetylmuramoyl-L-alanyl-D-glutamyl-6-carboxy-L-lysyl-D-alanyl- D-alanine in the cytosol. UDP-N-acetylmuramoyl-L-alanyl-D-glutamyl-meso-2,6-diaminoheptanedioate:D-alanyl-D-alanine ligase(ADP-forming) (EC 6.3.2.10, 6.3.2.15), no gene assigned.
- H+ + meso-2,6-Diaminopimelate => CO2 + L-Lysine in the cytosol. meso-2,6-diaminoheptanedioate carboxy-lyase (L-lysine-forming) (EC 4.1.1.20), encoded by MMOL_RS11510.
- NADPH + H+ + Dihydrodipicolinate => NADP + tetrahydrodipicolinate in the cytosol. 2,3,4,5-Tetrahydrodipicolinate:NADP+ oxidoreductase (EC 1.3.1.26), no gene assigned.

Genes: MMOL_RS04635, MMOL_RS11095, MMOL_RS10185, MMOL_RS11510, MMOL_RS03570, MMOL_RS03560

Subsystem: Lysine biosynthesis